Pathway: Chloroalkane and chloroalkene degradation - Alkalihalobacillus sp. AL-G
KEGG pathway alkg00625
Organism: Alkalihalobacillus sp. AL-G (Prokaryotes > Bacteria > Bacilli > Alkalihalobacillus)
The steps and any description are KEGG's general ones. This genome's genes are matched to them by orthology.
Only part of this genome's gene assignments is listed here.
Class: Metabolism > Xenobiotics biodegradation and metabolism

## Reactions
- Chloroacetaldehyde => Chloroacetic acid. Chloroacetaldehyde + NAD+ + H2O <=> Chloroacetic acid + NADH + H+ (R05286, EC 1.2.1.3). Catalysed by aldehyde dehydrogenase (NAD+): MOJ78_03930, MOJ78_04330.
- trans-3-Chloro-2-propene-1-ol => trans-3-Chloroallyl aldehyde. trans-3-Chloro-2-propene-1-ol + NAD+ <=> trans-3-Chloroallyl aldehyde + NADH + H+ (R05233, EC 1.1.1.1). Catalysed by S-(hydroxymethyl)glutathione dehydrogenase / alcohol dehydrogenase: MOJ78_17505.
- trans-3-Chloroallyl aldehyde => trans-3-Chloroacrylic acid. trans-3-Chloroallyl aldehyde + H2O <=> trans-3-Chloroacrylic acid + 2 H+ (R05237, EC 1.2.1.3). Catalysed by aldehyde dehydrogenase (NAD+): MOJ78_03930, MOJ78_04330.
- cis-3-Chloro-2-propene-1-ol => cis-3-Chloroallyl aldehyde. cis-3-Chloro-2-propene-1-ol + NAD+ <=> cis-3-Chloroallyl aldehyde + NADH + H+ (R05234, EC 1.1.1.1). Catalysed by S-(hydroxymethyl)glutathione dehydrogenase / alcohol dehydrogenase: MOJ78_17505.
- cis-3-Chloroallyl aldehyde => cis-3-Chloroacrylic acid. cis-3-Chloroallyl aldehyde + H2O <=> cis-3-Chloroacrylic acid + 2 H+ (R05238, EC 1.2.1.3). Catalysed by aldehyde dehydrogenase (NAD+): MOJ78_03930, MOJ78_04330.
